Pentose Phosphate Pathway in Komagataella pastoris
Subsystem of Pichia pastoris genome-scale metabolic model (pkocabas80/iPichia2), a genome-scale metabolic model of Komagataella pastoris. It holds 8 reactions and 11 genes.

1. Deoxyribokinase, EC 2.7.1.15
   ATP + deoxyribose => h+ + ADP + 2-deoxy-d-ribose 5-phosphate  (cytosol)
   Genes: PAS_chr3_0604

2. glucose 6-phosphate dehydrogenase, EC 1.1.1.49
   NADP+ + alpha-d-glucose 6-phosphate => h+ + NADPH + 6-phospho-d-glucono-1,5-lactone  (cytosol)
   Genes: PAS_chr2-1_0308

3. 6-phosphogluconolactonase, EC 3.1.1.31
   H2O + 6-phospho-d-glucono-1,5-lactone => h+ + 6-phospho-d-gluconate  (cytosol)
   Genes: PAS_chr1-1_0277 or PAS_chr3_1126

4. phosphogluconate dehydrogenase, EC 1.1.1.44
   NADP+ + 6-phospho-d-gluconate => CO2 + NADPH + d-ribulose 5-phosphate  (cytosol)
   Genes: PAS_chr3_0277

5. ribose-5-phosphate isomerase, EC 5.3.1.6
   alpha-d-ribose 5-phosphate <=> d-ribulose 5-phosphate  (cytosol)
   Genes: PAS_chr4_0212 or PAS_chr4_0213

6. phosphopentomutase, EC 5.4.2.2
   alpha-d-ribose 1-phosphate <=> alpha-d-ribose 5-phosphate  (cytosol)
   Genes: PAS_chr1-4_0264 or PAS_chr2-1_0771

7. ribokinase, EC 2.7.1.15
   ATP + d-ribose => h+ + ADP + alpha-d-ribose 5-phosphate  (cytosol)
   Genes: PAS_chr3_0604

8. transaldolase, EC 2.2.1.2
   glyceraldehyde 3-phosphate + sedoheptulose 7-phosphate <=> d-fructose 6-phosphate + d-erythrose 4-phosphate  (cytosol)
   Genes: PAS_chr2-2_0337 or PAS_chr2-2_0338

Genes: PAS_chr3_0604, PAS_chr2-1_0308, PAS_chr3_0277, PAS_chr1-1_0277, PAS_chr3_1126, PAS_chr1-4_0264, PAS_chr2-1_0771, PAS_chr4_0212, PAS_chr4_0213, PAS_chr2-2_0337, PAS_chr2-2_0338